Lipopolysaccharide biosynthesis in Methanocaldococcus jannaschii (strain ATCC 43067 / DSM 2661 / JAL-1 / JCM 10045 / NBRC 100440)
Subsystem of Path2Models BMID000000140493, a genome-scale metabolic model of Methanocaldococcus jannaschii (strain ATCC 43067 / DSM 2661 / JAL-1 / JCM 10045 / NBRC 100440). It holds 1 reaction and 1 gene.
The model assigns no subsystems; reactions are grouped by the KEGG pathway of their KEGG reaction, so a group may be only a fragment of its pathway. Arrows are two-way because the pipeline did not curate directions.

1. D-glycero-beta-D-manno-heptose-7-phosphate aldose-ketose-isomerase (MNXR4759_i), EC 5.3.1.28
   sedoheptulose 7-phosphate(2-) ⇌ D-glycero-beta-D-manno-heptose 7-phosphate  (intracellular)
   Genes: gmhA [MJ_1335]